One subsystem of AGORA2 Escherichia coli O157 str NCCP15739, a genome-scale metabolic model of Escherichia coli O157 str NCCP15739, version 2.01: 190 reactions and 31 genes (part 1 of 2).

1. 14-methyl-hexa-decanoyl-ACP[acyl-carrier-protein] transferase, EC 2.3.1.180
   14-methyl-hexa-decanoyl-ACP + CoA <-> acyl carrier protein + fa12coa,Anteiso-C17:0 CoA Anteisoheptadecanoyl-CoA  (cytosol)
   Genes: D809_RS29300 or D809_RS0114410 or D809_RS0119855

2. 2-methylbutanoyl-CoA[acyl-carrier-protein] transferase, EC 2.3.1.180
   2-methylbutanoyl-CoA(4-) + acyl carrier protein <-> 2-methylbutanoyl-ACP,2-methylbutyryl-ACP + CoA  (cytosol)
   Genes: D809_RS0119855 or D809_RS0114410 or D809_RS29300

3. 12-methyl-tetra-decanoyl-ACP[acyl-carrier-protein] transferase, EC 2.3.1.180
   12-methyl-tetra-decanoyl-ACP + CoA <-> acyl carrier protein + fa4coa,Anteiso-C15:0 CoA Anteisopentadecanoyl-CoA  (cytosol)
   Genes: D809_RS29300 or D809_RS0114410 or D809_RS0119855

4. 2-methylpropionyl-CoA[acyl-carrier-protein] transferase, EC 2.3.1.180
   acyl carrier protein + isobutyryl-CoA(4-) <-> 2-methylpropionyl-ACP,isobutyryl-ACP + CoA  (cytosol)
   Genes: D809_RS29300 or D809_RS0114410 or D809_RS0119855

5. 14-methyl-pentadecanoyl-ACP[acyl-carrier-protein] transferase, EC 2.3.1.180
   14-methyl-pentadecanoyl-ACP + CoA <-> acyl carrier protein + fa6coa,Iso-C16:0 CoA Isohexadecanoyl-CoA  (cytosol)
   Genes: D809_RS29300 or D809_RS0114410 or D809_RS0119855

6. 15-methyl-hexa-decanoyl-ACP[acyl-carrier-protein] transferase, EC 2.3.1.180
   15-methyl-hexa-decanoyl-ACP + CoA <-> acyl carrier protein + fa11coa, Iso-C17:0 CoA Isoheptadecanoyl-CoA  (cytosol)
   Genes: D809_RS29300 or D809_RS0114410 or D809_RS0119855

7. 13-methyl-tetra-decanoyl-ACP[acyl-carrier-protein] transferase, EC 2.3.1.180
   13-methyl-tetra-decanoyl-ACP + CoA <-> acyl carrier protein + fa3coa,Iso-C15:0 CoA Isopentadecanoyl-CoA  (cytosol)
   Genes: D809_RS0114410 or D809_RS0119855 or D809_RS29300

8. 12-methyl-tridecanoyl-ACP[acyl-carrier-protein] transferase, EC 2.3.1.180
   12-methyl-tridecanoyl-ACP + CoA <-> acyl carrier protein + fa1coa,Iso-C14:0 CoA Isotetradecanoyl-CoA  (cytosol)
   Genes: D809_RS29300 or D809_RS0114410 or D809_RS0119855

9. 3-methylbutanoyl-CoA[acyl-carrier-protein] transferase, EC 2.3.1.180
   acyl carrier protein + Isovaleryl-CoA <-> 3-methylbutanoyl-ACP,isovaleryl-ACP + CoA  (cytosol)
   Genes: D809_RS0114410 or D809_RS0119855 or D809_RS29300

10. hexadecanoyl-ACP[acyl-carrier-protein] transferase, EC 2.3.1.180
   CoA + Palmitoyl-ACP (n-C16:0ACP) <-> acyl carrier protein + Palmitoyl-CoA (n-C16:0CoA)  (cytosol)
   Genes: D809_RS29300 or D809_RS0114410 or D809_RS0119855

11. stearyl-ACP[acyl-carrier-protein] transferase, EC 2.3.1.180
   CoA + Octadecanoyl-ACP (n-C18:0ACP) <-> acyl carrier protein + Stearoyl-CoA (n-C18:0CoA)  (cytosol)
   Genes: D809_RS29300 or D809_RS0114410 or D809_RS0119855

12. tetradecanoyl-ACP[acyl-carrier-protein] transferase, EC 2.3.1.180
   CoA + Myristoyl-ACP (n-C14:0ACP) <-> acyl carrier protein + Tetradecanoyl-CoA (n-C14:0CoA)  (cytosol)
   Genes: D809_RS29300 or D809_RS0119855 or D809_RS0114410

13. myristoyl-1-acylglycerol-3-phosphate O-acyltransferase, EC 2.3.1.51
   1-tetradecanoyl-sn-glycerol 3-phosphate + Tetradecanoyl-CoA (n-C14:0CoA) -> CoA + 1,2-ditetradecanoyl-sn-glycerol 3-phosphate  (cytosol)
   Genes: D809_RS0110995

14. CDP-diacylglycerol synthetase (n-C14:0), EC 2.7.7.41
   CTP + H+ + 1,2-ditetradecanoyl-sn-glycerol 3-phosphate -> CDP-1,2-ditetradecanoylglycerol + Diphosphate  (cytosol)
   Genes: D809_RS0120210 or D809_RS0101590

15. CDP-Diacylglycerol pyrophostatase (n-C14:0), EC 3.6.1.26
   CDP-1,2-ditetradecanoylglycerol + H2O -> CMP + 2 H+ + 1,2-ditetradecanoyl-sn-glycerol 3-phosphate  (cytosol)
   Genes: D809_RS0118045

16. Phosphatidylglycerol synthase (n-C14:0), EC 2.7.8.5
   CDP-1,2-ditetradecanoylglycerol + Glycerol 3-phosphate -> CMP + H+ + Phosphatidylglycerophosphate (ditetradecanoyl, n-C14:0)  (cytosol)
   Genes: D809_RS0120215 or D809_RS0109600

17. phosphatidylglycerol phosphate phosphatase (n-C14:0), EC 3.1.3.27
   H2O + Phosphatidylglycerophosphate (ditetradecanoyl, n-C14:0) -> Phosphatidylglycerol (ditetradecanoyl, n-C14:0) + phosphate  (cytosol)
   Genes: D809_RS0105690 or D809_RS0117190

18. myristoyl-cardiolipin synthase, EC 2.7.8.-
   2 Phosphatidylglycerol (ditetradecanoyl, n-C14:0) <-> cardiolipin (tetratetradecanoyl, n-C14:0) + Glycerol  (cytosol)
   Genes: D809_RS0121650 or D809_RS0107135

19. palmitoyl-cardiolipin synthase, EC 2.7.8.-
   2 Phosphatidylglycerol (dihexadecanoyl, n-C16:0) <-> cardiolipin (tetrahexadecanoyl, n-C16:0) + Glycerol  (cytosol)
   Genes: D809_RS0121650 or D809_RS0107135

20. stearoyl-cardiolipin synthase, EC 2.7.8.-
   2 Phosphatidylglycerol (dioctadecanoyl, n-C18:0) <-> cardiolipin (tetraoctadecanoyl, n-C18:0) + Glycerol  (cytosol)
   Genes: D809_RS0107135 or D809_RS0121650

21. anteisopentadecanoyl-cardiolipin synthase, EC 2.7.8.-
   2 Phosphatidylglycerol (12-methyl-tetradecanoyl, anteiso-C15) <-> cardiolipin (12-methyl-tetradecanoyl, anteiso-C15) + Glycerol  (cytosol)
   Genes: D809_RS0107135 or D809_RS0121650

22. anteisoheptadecanoyl-cardiolipin synthase, EC 2.7.8.-
   2 Phosphatidylglycerol (14-methyl-hexadecanoyl, anteiso-C17) <-> cardiolipin (14-methyl-hexadecanoyl, anteiso-C17) + Glycerol  (cytosol)
   Genes: D809_RS0107135 or D809_RS0121650

23. isotetradecanoyl-cardiolipin synthase, EC 2.7.8.-
   2 Phosphatidylglycerol (12-methyltridecanoyl, iso-C14) <-> cardiolipin (12-methyl-tridecanoyl, iso-C14) + Glycerol  (cytosol)
   Genes: D809_RS0121650 or D809_RS0107135

24. isopentadecanoyl-cardiolipin synthase, EC 2.7.8.-
   2 Phosphatidylglycerol (13-methyltetradecanoyl, iso-C15) <-> cardiolipin (13-methyl-tetradecanoyl, iso-C15) + Glycerol  (cytosol)
   Genes: D809_RS0121650 or D809_RS0107135

25. isohexadecanoyl-cardiolipin synthase, EC 2.7.8.-
   2 Phosphatidylglycerol (14-methylpentadecanoyl, iso-C16) <-> cardiolipin (14-methyl-pentadecanoyl, iso-C16) + Glycerol  (cytosol)
   Genes: D809_RS0107135 or D809_RS0121650

26. isoheptadecanoyl-cardiolipin synthase, EC 2.7.8.-
   2 Phosphatidylglycerol (15-methyl-hexadecanoyl, iso-C17) <-> cardiolipin (15-methyl-hexadecanoyl, iso-C17) + Glycerol  (cytosol)
   Genes: D809_RS0121650 or D809_RS0107135

27. Glycerol dehydrogenase, EC 1.1.1.6
   Glycerol + NAD+ -> glycerone + H+ + NADH  (cytosol)
   Genes: D809_RS0121825 or D809_RS0113600

28. Glycerol Kinase, EC 2.7.1.30
   ATP + Glycerol -> ADP + Glycerol 3-phosphate + H+  (cytosol)
   Genes: D809_RS0118005

29. glycerol-3-phosphate acyltransferase (C12:0), EC 2.3.1.15
   Dodecanoyl-ACP (n-C12:0ACP) + Glycerol 3-phosphate -> 1-acyl-sn-glycerol 3-phosphate(2-) + acyl carrier protein  (cytosol)
   Genes: D809_RS0116295 or (D809_RS0114400 and D809_RS0110775)

30. 1-tetradecanoyl-sn-glycerol 3-phosphate O-acyltransferase (n-C12:0), EC 2.3.1.51
   1-acyl-sn-glycerol 3-phosphate(2-) + Dodecanoyl-ACP (n-C12:0ACP) -> acyl carrier protein + 1,2-didodecanoyl-sn-glycerol 3-phosphate  (cytosol)
   Genes: D809_RS0110995

31. CDP-diacylglycerol synthetase (n-C12:0), EC 2.7.7.41
   CTP + H+ + 1,2-didodecanoyl-sn-glycerol 3-phosphate -> CDP-1,2-didodecanoylglycerol + Diphosphate  (cytosol)
   Genes: D809_RS0120210 or D809_RS0101590

32. CDP-Diacylglycerol pyrophostatase (n-C12:0), EC 3.6.1.26
   CDP-1,2-didodecanoylglycerol + H2O -> CMP + 2 H+ + 1,2-didodecanoyl-sn-glycerol 3-phosphate  (cytosol)
   Genes: D809_RS0118045

33. Phosphatidylglycerol synthase (n-C12:0), EC 2.7.8.5
   CDP-1,2-didodecanoylglycerol + Glycerol 3-phosphate -> CMP + H+ + Phosphatidylglycerophosphate (didodecanoyl, n-C12:0)  (cytosol)
   Genes: D809_RS0120215 or D809_RS0109600

34. phosphatidylglycerol phosphate phosphatase (n-C14:0), EC 3.1.3.27
   H2O + Phosphatidylglycerophosphate (didodecanoyl, n-C12:0) -> Phosphatidylglycerol (didodecanoyl, n-C12:0) + phosphate  (cytosol)
   Genes: D809_RS0105690 or D809_RS0117190

35. Phosphatidylserine syntase (n-C12:0), EC 2.7.8.8
   CDP-1,2-didodecanoylglycerol + L-serine -> CMP + H+ + phosphatidylserine (didodecanoyl, n-C12:0)  (cytosol)
   Genes: D809_RS0108340

36. Phosphatidylserine decarboxylase (n-C12:0), EC 4.1.1.65
   H+ + phosphatidylserine (didodecanoyl, n-C12:0) -> CO2 + phosphatidylethanolamine (didodecanoyl, n-C12:0)  (cytosol)
   Genes: D809_RS0115735

37. Lysophospholipase L1 (2-acylglycerophosphotidate, n-C12:0), EC 3.1.1.5
   1-acyl-sn-glycerol 3-phosphate(2-) + H2O -> laurate + Glycerol 3-phosphate + H+  (cytosol)
   Genes: D809_RS0118740

38. glycerol-3-phosphate acyltransferase (C14:0), EC 2.3.1.15
   Glycerol 3-phosphate + Myristoyl-ACP (n-C14:0ACP) -> 1-tetradecanoyl-sn-glycerol 3-phosphate + acyl carrier protein  (cytosol)
   Genes: D809_RS0116295 or (D809_RS0114400 and D809_RS0110775)

39. 1-tetradecanoyl-sn-glycerol 3-phosphate O-acyltransferase (n-C14:0), EC 2.3.1.51
   1-tetradecanoyl-sn-glycerol 3-phosphate + Myristoyl-ACP (n-C14:0ACP) -> acyl carrier protein + 1,2-ditetradecanoyl-sn-glycerol 3-phosphate  (cytosol)
   Genes: D809_RS0110995

40. Lysophospholipase L1 (2-acylglycerophosphotidate, n-C14:0), EC 3.1.1.5
   1-tetradecanoyl-sn-glycerol 3-phosphate + H2O -> Glycerol 3-phosphate + H+ + tetradecanoate (n-C14:0)  (cytosol)
   Genes: D809_RS0118740

41. glycerol-3-phosphate acyltransferase (C14:1), EC 2.3.1.15
   Glycerol 3-phosphate + cis-tetradec-7-enoyl-[acyl-carrier protein] (n-C14:1) -> 1-tetradec-7-enoyl-sn-glycerol 3-phosphate + acyl carrier protein  (cytosol)
   Genes: D809_RS0116295 or (D809_RS0114400 and D809_RS0110775)

42. 1-tetradec-7-enoyl-sn-glycerol 3-phosphate O-acyltransferase (n-C14:1), EC 2.3.1.51
   1-tetradec-7-enoyl-sn-glycerol 3-phosphate + cis-tetradec-7-enoyl-[acyl-carrier protein] (n-C14:1) -> acyl carrier protein + 1,2-ditetradec-7-enoyl-sn-glycerol 3-phosphate  (cytosol)
   Genes: D809_RS0110995

43. CDP-diacylglycerol synthetase (n-C14:1), EC 2.7.7.41
   CTP + H+ + 1,2-ditetradec-7-enoyl-sn-glycerol 3-phosphate -> CDP-1,2-ditetradec-7-enoylglycerol + Diphosphate  (cytosol)
   Genes: D809_RS0101590 or D809_RS0120210

44. CDP-Diacylglycerol pyrophostatase (n-C14:1), EC 3.6.1.26
   CDP-1,2-ditetradec-7-enoylglycerol + H2O -> CMP + 2 H+ + 1,2-ditetradec-7-enoyl-sn-glycerol 3-phosphate  (cytosol)
   Genes: D809_RS0118045

45. Phosphatidylglycerol synthase (n-C14:1), EC 2.7.8.5
   CDP-1,2-ditetradec-7-enoylglycerol + Glycerol 3-phosphate -> CMP + H+ + Phosphatidylglycerophosphate (ditetradec-7-enoyl, n-C14:1)  (cytosol)
   Genes: D809_RS0120215 or D809_RS0109600

46. phosphatidylglycerol phosphate phosphatase (n-C14:1), EC 3.1.3.27
   H2O + Phosphatidylglycerophosphate (ditetradec-7-enoyl, n-C14:1) -> Phosphatidylglycerol (ditetradec-7-enoyl, n-C14:1) + phosphate  (cytosol)
   Genes: D809_RS0105690 or D809_RS0117190

47. Phosphatidylserine syntase (n-C14:1), EC 2.7.8.8
   CDP-1,2-ditetradec-7-enoylglycerol + L-serine -> CMP + H+ + phosphatidylserine (ditetradec-7-enoyl, n-C14:1)  (cytosol)
   Genes: D809_RS0108340

48. Phosphatidylserine decarboxylase (n-C14:1), EC 4.1.1.65
   H+ + phosphatidylserine (ditetradec-7-enoyl, n-C14:1) -> CO2 + phosphatidylethanolamine (ditetradec-7-enoyl, n-C14:1)  (cytosol)
   Genes: D809_RS0115735

49. Lysophospholipase L1 (2-acylglycerophosphotidate, n-C14:1), EC 3.1.1.5
   1-tetradec-7-enoyl-sn-glycerol 3-phosphate + H2O -> Glycerol 3-phosphate + H+ + tetradecenoate (n-C14:1)  (cytosol)
   Genes: D809_RS0118740

50. glycerol-3-phosphate acyltransferase (C16:0), EC 2.3.1.15
   Glycerol 3-phosphate + Palmitoyl-ACP (n-C16:0ACP) -> 1-hexadecanoyl-sn-glycerol 3-phosphate + acyl carrier protein  (cytosol)
   Genes: D809_RS0116295 or (D809_RS0114400 and D809_RS0110775)

51. palmitoyl-1-acylglycerol-3-phosphate O-acyltransferase, EC 2.3.1.51
   1-hexadecanoyl-sn-glycerol 3-phosphate + Palmitoyl-CoA (n-C16:0CoA) -> CoA + 1,2-dihexadecanoyl-sn-glycerol 3-phosphate  (cytosol)
   Genes: D809_RS0110995

52. CDP-diacylglycerol synthetase (n-C16:0), EC 2.7.7.41
   CTP + H+ + 1,2-dihexadecanoyl-sn-glycerol 3-phosphate -> CDP-1,2-dihexadecanoylglycerol + Diphosphate  (cytosol)
   Genes: D809_RS0120210 or D809_RS0101590

53. CDP-Diacylglycerol pyrophostatase (n-C16:0), EC 3.6.1.26
   CDP-1,2-dihexadecanoylglycerol + H2O -> CMP + 2 H+ + 1,2-dihexadecanoyl-sn-glycerol 3-phosphate  (cytosol)
   Genes: D809_RS0118045

54. Phosphatidylglycerol synthase (n-C16:0), EC 2.7.8.5
   CDP-1,2-dihexadecanoylglycerol + Glycerol 3-phosphate -> CMP + H+ + Phosphatidylglycerophosphate (dihexadecanoyl, n-C16:0)  (cytosol)
   Genes: D809_RS0109600 or D809_RS0120215

55. phosphatidylglycerol phosphate phosphatase (n-C16:0), EC 3.1.3.27
   H2O + Phosphatidylglycerophosphate (dihexadecanoyl, n-C16:0) -> Phosphatidylglycerol (dihexadecanoyl, n-C16:0) + phosphate  (cytosol)
   Genes: D809_RS0105690 or D809_RS0117190

56. Phosphatidylserine syntase (n-C16:0), EC 2.7.8.8
   CDP-1,2-dihexadecanoylglycerol + L-serine -> CMP + H+ + phosphatidylserine (dihexadecanoyl, n-C16:0)  (cytosol)
   Genes: D809_RS0108340

57. Phosphatidylserine decarboxylase (n-C16:0), EC 4.1.1.65
   H+ + phosphatidylserine (dihexadecanoyl, n-C16:0) -> CO2 + phosphatidylethanolamine (dihexadecanoyl, n-C16:0)  (cytosol)
   Genes: D809_RS0115735

58. 1-hexadecanoyl-sn-glycerol 3-phosphate O-acyltransferase (n-C16:0), EC 2.3.1.51
   1-hexadecanoyl-sn-glycerol 3-phosphate + Palmitoyl-ACP (n-C16:0ACP) -> acyl carrier protein + 1,2-dihexadecanoyl-sn-glycerol 3-phosphate  (cytosol)
   Genes: D809_RS0110995

59. Lysophospholipase L1 (2-acylglycerophosphotidate, n-C16:0), EC 3.1.1.5
   1-hexadecanoyl-sn-glycerol 3-phosphate + H2O -> Glycerol 3-phosphate + H+ + Hexadecanoate (n-C16:0)  (cytosol)
   Genes: D809_RS0118740

60. glycerol-3-phosphate acyltransferase (C16:1), EC 2.3.1.15
   Glycerol 3-phosphate + cis-hexadec-9-enoyl-[acyl-carrier protein] (n-C16:1) -> 1-hexadec-9-enoyl-sn-glycerol 3-phosphate + acyl carrier protein  (cytosol)
   Genes: D809_RS0116295 or (D809_RS0114400 and D809_RS0110775)

61. 1-hexadec-7-enoyl-sn-glycerol 3-phosphate O-acyltransferase (n-C16:1), EC 2.3.1.51
   1-hexadec-9-enoyl-sn-glycerol 3-phosphate + cis-hexadec-9-enoyl-[acyl-carrier protein] (n-C16:1) -> acyl carrier protein + 1,2-dihexadec-9-enoyl-sn-glycerol 3-phosphate  (cytosol)
   Genes: D809_RS0110995

62. CDP-diacylglycerol synthetase (n-C16:1), EC 2.7.7.41
   CTP + H+ + 1,2-dihexadec-9-enoyl-sn-glycerol 3-phosphate -> CDP-1,2-dihexadec-9-enoylglycerol + Diphosphate  (cytosol)
   Genes: D809_RS0101590 or D809_RS0120210

63. CDP-Diacylglycerol pyrophostatase (n-C16:1), EC 3.6.1.26
   CDP-1,2-dihexadec-9-enoylglycerol + H2O -> CMP + 2 H+ + 1,2-dihexadec-9-enoyl-sn-glycerol 3-phosphate  (cytosol)
   Genes: D809_RS0118045

64. Phosphatidylglycerol synthase (n-C16:1), EC 2.7.8.5
   CDP-1,2-dihexadec-9-enoylglycerol + Glycerol 3-phosphate -> CMP + H+ + Phosphatidylglycerophosphate (dihexadec-9-enoyl, n-C16:1)  (cytosol)
   Genes: D809_RS0120215 or D809_RS0109600

65. phosphatidylglycerol phosphate phosphatase (n-C16:1), EC 3.1.3.27
   H2O + Phosphatidylglycerophosphate (dihexadec-9-enoyl, n-C16:1) -> Phosphatidylglycerol (dihexadec-9-enoyl, n-C16:1) + phosphate  (cytosol)
   Genes: D809_RS0105690 or D809_RS0117190

66. Phosphatidylserine syntase (n-C16:1), EC 2.7.8.8
   CDP-1,2-dihexadec-9-enoylglycerol + L-serine -> CMP + H+ + phosphatidylserine (dihexadec-9-enoyl, n-C16:1)  (cytosol)
   Genes: D809_RS0108340

67. Phosphatidylserine decarboxylase (n-C16:1), EC 4.1.1.65
   H+ + phosphatidylserine (dihexadec-9-enoyl, n-C16:1) -> CO2 + phosphatidylethanolamine (dihexadec-9enoyl, n-C16:1)  (cytosol)
   Genes: D809_RS0115735

68. Lysophospholipase L1 (2-acylglycerophosphotidate, n-C16:1), EC 3.1.1.5
   1-hexadec-9-enoyl-sn-glycerol 3-phosphate + H2O -> Glycerol 3-phosphate + H+ + Hexadecenoate (n-C16:1)  (cytosol)
   Genes: D809_RS0118740

69. glycerol-3-phosphate acyltransferase (C18:0), EC 2.3.1.15
   Glycerol 3-phosphate + Octadecanoyl-ACP (n-C18:0ACP) -> 1-octadecanoyl-sn-glycerol 3-phosphate + acyl carrier protein  (cytosol)
   Genes: D809_RS0116295 or (D809_RS0114400 and D809_RS0110775)

70. stearoyl-1-acylglycerol-3-phosphate O-acyltransferase, EC 2.3.1.51
   1-octadecanoyl-sn-glycerol 3-phosphate + Stearoyl-CoA (n-C18:0CoA) -> CoA + 1,2-dioctadecanoyl-sn-glycerol 3-phosphate  (cytosol)
   Genes: D809_RS0110995

71. CDP-diacylglycerol synthetase (n-C18:0), EC 2.7.7.41
   CTP + H+ + 1,2-dioctadecanoyl-sn-glycerol 3-phosphate -> CDP-1,2-dioctadecanoylglycerol + Diphosphate  (cytosol)
   Genes: D809_RS0101590 or D809_RS0120210

72. CDP-Diacylglycerol pyrophostatase (n-C18:0), EC 3.6.1.26
   CDP-1,2-dioctadecanoylglycerol + H2O -> CMP + 2 H+ + 1,2-dioctadecanoyl-sn-glycerol 3-phosphate  (cytosol)
   Genes: D809_RS0118045

73. Phosphatidylglycerol synthase (n-C18:0), EC 2.7.8.5
   CDP-1,2-dioctadecanoylglycerol + Glycerol 3-phosphate -> CMP + H+ + Phosphatidylglycerophosphate (dioctadecanoyl, n-C18:0)  (cytosol)
   Genes: D809_RS0109600 or D809_RS0120215

74. phosphatidylglycerol phosphate phosphatase (n-C18:0), EC 3.1.3.27
   H2O + Phosphatidylglycerophosphate (dioctadecanoyl, n-C18:0) -> Phosphatidylglycerol (dioctadecanoyl, n-C18:0) + phosphate  (cytosol)
   Genes: D809_RS0105690 or D809_RS0117190

75. Phosphatidylserine syntase (n-C18:0), EC 2.7.8.8
   CDP-1,2-dioctadecanoylglycerol + L-serine -> CMP + H+ + phosphatidylserine (dioctadecanoyl, n-C18:0)  (cytosol)
   Genes: D809_RS0108340

76. Phosphatidylserine decarboxylase (n-C18:0), EC 4.1.1.65
   H+ + phosphatidylserine (dioctadecanoyl, n-C18:0) -> CO2 + phosphatidylethanolamine (dioctadecanoyl, n-C18:0)  (cytosol)
   Genes: D809_RS0115735

77. 1-octadecanoyl-sn-glycerol 3-phosphate O-acyltransferase (n-C18:0), EC 2.3.1.51
   1-octadecanoyl-sn-glycerol 3-phosphate + Octadecanoyl-ACP (n-C18:0ACP) -> acyl carrier protein + 1,2-dioctadecanoyl-sn-glycerol 3-phosphate  (cytosol)
   Genes: D809_RS0110995

78. Lysophospholipase L1 (2-acylglycerophosphotidate, n-C18:0), EC 3.1.1.5
   1-octadecanoyl-sn-glycerol 3-phosphate + H2O -> Glycerol 3-phosphate + H+ + octadecanoate (n-C18:0)  (cytosol)
   Genes: D809_RS0118740

79. glycerol-3-phosphate acyltransferase (C18:1), EC 2.3.1.15
   Glycerol 3-phosphate + cis-octadec-11-enoyl-[acyl-carrier protein] (n-C18:1) -> 1-octadec-11-enoyl-sn-glycerol 3-phosphate + acyl carrier protein  (cytosol)
   Genes: D809_RS0116295 or (D809_RS0110775 and D809_RS0114400)

80. 1-octadec-7-enoyl-sn-glycerol 3-phosphate O-acyltransferase (n-C18:1), EC 2.3.1.51
   1-octadec-11-enoyl-sn-glycerol 3-phosphate + cis-octadec-11-enoyl-[acyl-carrier protein] (n-C18:1) -> acyl carrier protein + 1,2-dioctadec-11-enoyl-sn-glycerol 3-phosphate  (cytosol)
   Genes: D809_RS0110995

81. CDP-diacylglycerol synthetase (n-C18:1), EC 2.7.7.41
   CTP + H+ + 1,2-dioctadec-11-enoyl-sn-glycerol 3-phosphate -> CDP-1,2-dioctadec-11-enoylglycerol + Diphosphate  (cytosol)
   Genes: D809_RS0101590 or D809_RS0120210

82. CDP-Diacylglycerol pyrophostatase (n-C18:1), EC 3.6.1.26
   CDP-1,2-dioctadec-11-enoylglycerol + H2O -> CMP + 2 H+ + 1,2-dioctadec-11-enoyl-sn-glycerol 3-phosphate  (cytosol)
   Genes: D809_RS0118045

83. Phosphatidylglycerol synthase (n-C18:1), EC 2.7.8.5
   CDP-1,2-dioctadec-11-enoylglycerol + Glycerol 3-phosphate -> CMP + H+ + Phosphatidylglycerophosphate (dioctadec-11-enoyl, n-C18:1)  (cytosol)
   Genes: D809_RS0109600 or D809_RS0120215

84. phosphatidylglycerol phosphate phosphatase (n-C18:1), EC 3.1.3.27
   H2O + Phosphatidylglycerophosphate (dioctadec-11-enoyl, n-C18:1) -> Phosphatidylglycerol (dioctadec-11-enoyl, n-C18:1) + phosphate  (cytosol)
   Genes: D809_RS0105690 or D809_RS0117190

85. Phosphatidylserine syntase (n-C18:1), EC 2.7.8.8
   CDP-1,2-dioctadec-11-enoylglycerol + L-serine -> CMP + H+ + phosphatidylserine (dioctadec-11-enoyl, n-C18:1)  (cytosol)
   Genes: D809_RS0108340

86. Phosphatidylserine decarboxylase (n-C18:1), EC 4.1.1.65
   H+ + phosphatidylserine (dioctadec-11-enoyl, n-C18:1) -> CO2 + phosphatidylethanolamine (dioctadec-11-enoyl, n-C18:1)  (cytosol)
   Genes: D809_RS0115735

87. Lysophospholipase L1 (2-acylglycerophosphotidate, n-C18:1), EC 3.1.1.5
   1-octadec-11-enoyl-sn-glycerol 3-phosphate + H2O -> Glycerol 3-phosphate + H+ + octadecenoate (n-C18:1)  (cytosol)
   Genes: D809_RS0118740

88. anteisopentadecanoyl-glycerol-3-phosphate O-acyltransferase, EC 2.3.1.15
   fa4coa,Anteiso-C15:0 CoA Anteisopentadecanoyl-CoA + Glycerol 3-phosphate + H+ -> 1-anteisopentadecanoyl-sn-glycerol 3-phosphate (12-methyl-tetradecanoyl, anteiso-C15) + CoA  (cytosol)
   Genes: D809_RS0116295 or (D809_RS0110775 and D809_RS0114400)

89. anteisopentadecanoyl-1-acylglycerol-3-phosphate O-acyltransferase, EC 2.3.1.51
   1-anteisopentadecanoyl-sn-glycerol 3-phosphate (12-methyl-tetradecanoyl, anteiso-C15) + fa4coa,Anteiso-C15:0 CoA Anteisopentadecanoyl-CoA -> CoA + H+ + 1,2-dianteisopentadecanoyl-sn-glycerol 3-phosphate (12-methyl-tetradecanoyl, anteiso-C15)  (cytosol)
   Genes: D809_RS0110995

90. anteisopentadecanoyl-phosphatidate cytidylyltransferase, EC 2.7.7.41
   CTP + H+ + 1,2-dianteisopentadecanoyl-sn-glycerol 3-phosphate (12-methyl-tetradecanoyl, anteiso-C15) -> CDP-1,2-dianteisopentadecanoylglycerol (12-methyl-tetradecanoyl, anteiso-C15) + Diphosphate  (cytosol)
   Genes: D809_RS0101590 or D809_RS0120210

91. anteisopentadecanoyl-CDPdiacylglycerolsn-glycerol-3-phosphate 3-phosphatidyltransferase, EC 2.7.8.5
   CDP-1,2-dianteisopentadecanoylglycerol (12-methyl-tetradecanoyl, anteiso-C15) + Glycerol 3-phosphate -> CMP + H+ + Phosphatidylglycerophosphate (12-methyl-tetradecanoyl, anteiso-C15)  (cytosol)
   Genes: D809_RS0109600 or D809_RS0120215

92. anteisopentadecanoyl-Phosphatidylglycerophosphate phosphohydrolase, EC 3.1.3.27
   H2O + Phosphatidylglycerophosphate (12-methyl-tetradecanoyl, anteiso-C15) -> Phosphatidylglycerol (12-methyl-tetradecanoyl, anteiso-C15) + phosphate  (cytosol)
   Genes: D809_RS0105690 or D809_RS0117190

93. anteisopentadecanoyl-CDPdiacylglycerol-serine O-phosphatidyltransferase, EC 2.7.8.8
   CDP-1,2-dianteisopentadecanoylglycerol (12-methyl-tetradecanoyl, anteiso-C15) + L-serine -> CMP + H+ + Phosphatidylserine (12-methyl-tetradecanoyl, anteiso-C15)  (cytosol)
   Genes: D809_RS0108340

94. anteisopentadecanoyl-phosphatidylserine decarboxylase, EC 4.1.1.65
   H+ + Phosphatidylserine (12-methyl-tetradecanoyl, anteiso-C15) -> CO2 + Phosphatidylethanolamine (12-methyl-tetradecanoyl, anteiso-C15)  (cytosol)
   Genes: D809_RS0115735

95. anteisoheptadecanoyl-glycerol-3-phosphate O-acyltransferase, EC 2.3.1.15
   fa12coa,Anteiso-C17:0 CoA Anteisoheptadecanoyl-CoA + Glycerol 3-phosphate -> 1-anteisoheptadecanoyl-sn-glycerol 3-phosphate (14-methyl-hexadecanoyl, anteiso-C17) + CoA  (cytosol)
   Genes: D809_RS0116295 or (D809_RS0110775 and D809_RS0114400)

96. anteisoheptadecanoyl-1-acylglycerol-3-phosphate O-acyltransferase, EC 2.3.1.51
   1-anteisoheptadecanoyl-sn-glycerol 3-phosphate (14-methyl-hexadecanoyl, anteiso-C17) + fa12coa,Anteiso-C17:0 CoA Anteisoheptadecanoyl-CoA -> CoA + 1,2-dianteisoheptadecanoyl-sn-glycerol 3-phosphate (14-methyl-hexadecanoyl, anteiso-C17)  (cytosol)
   Genes: D809_RS0110995

97. anteisoheptadecanoyl-phosphatidate cytidylyltransferase, EC 2.7.7.41
   CTP + H+ + 1,2-dianteisoheptadecanoyl-sn-glycerol 3-phosphate (14-methyl-hexadecanoyl, anteiso-C17) -> CDP-1,2-dianteisoheptadecanoylglycerol (14-methyl-hexadecanoyl, anteiso-C17) + Diphosphate  (cytosol)
   Genes: D809_RS0120210 or D809_RS0101590

Subsystem: Glycerophospholipid metabolism